A KEGG organism pathway
Organism: Ralstonia pickettii DTP0602 (Prokaryotes > Bacteria > Betaproteobacteria > Ralstonia)
Derived from the reference map by orthology, which does not show that the pathway is active here.

Reaction sequence 1
(1) Acetyl-[acyl-carrier protein] + Malonyl-[acyl-carrier protein] => Acetoacetyl-[acp]. Acetyl-[acyl-carrier protein] + Malonyl-[acyl-carrier protein] <=> Acetoacetyl-[acp] + CO2 + Acyl-carrier protein (R04355, EC 2.3.1.179, 2.3.1.41). Catalysed by 3-oxoacyl-[acyl-carrier-protein] synthase I: N234_29990, N234_34085; 3-oxoacyl-[acyl-carrier-protein] synthase II: N234_14595, N234_34100.
(2) Acetoacetyl-[acp] => (3R)-3-Hydroxybutanoyl-[acyl-carrier protein]. (3R)-3-Hydroxybutanoyl-[acyl-carrier protein] + NADP+ <=> Acetoacetyl-[acp] + NADPH + H+ (R04533, EC 1.1.1.100). Catalysed by 3-oxoacyl-[acyl-carrier protein] reductase: fabG (N234_03760), N234_04365, N234_06380, N234_14605, N234_17975, fabG (N234_21065), N234_21385, N234_21870, N234_22395, N234_27635, fabG (N234_34095), N234_34565, N234_35185, N234_35190, N234_36645, N234_37195.
(3) (3R)-3-Hydroxybutanoyl-[acyl-carrier protein] => But-2-enoyl-[acyl-carrier protein]. (3R)-3-Hydroxybutanoyl-[acyl-carrier protein] <=> But-2-enoyl-[acyl-carrier protein] + H2O (R04428, EC 4.2.1.59). Catalysed by 3-hydroxyacyl-[acyl-carrier-protein] dehydratase: fabZ (N234_11405).
(4) But-2-enoyl-[acyl-carrier protein] => Butyryl-[acp]. Butyryl-[acp] + NAD+ <=> But-2-enoyl-[acyl-carrier protein] + NADH + H+ (R04429, EC 1.3.1.9). Catalysed by enoyl-[acyl-carrier protein] reductase I: N234_03370, N234_13915. Alternatively: Butyryl-[acp] + NADP+ <=> But-2-enoyl-[acyl-carrier protein] + NADPH + H+ (R04430, EC 1.3.1.10). Catalysed by enoyl-[acyl-carrier protein] reductase I: N234_03370, N234_13915.
(5) Butyryl-[acp] + Malonyl-[acyl-carrier protein] => 3-Oxohexanoyl-[acp]. Butyryl-[acp] + Malonyl-[acyl-carrier protein] <=> 3-Oxohexanoyl-[acp] + CO2 + Acyl-carrier protein (R04952, EC 2.3.1.179, 2.3.1.41). Catalysed by 3-oxoacyl-[acyl-carrier-protein] synthase I: N234_29990, N234_34085; 3-oxoacyl-[acyl-carrier-protein] synthase II: N234_14595, N234_34100.
(6) 3-Oxohexanoyl-[acp] => (3R)-3-Hydroxyhexanoyl-[acyl-carrier protein]. (3R)-3-Hydroxyhexanoyl-[acyl-carrier protein] + NADP+ <=> 3-Oxohexanoyl-[acp] + NADPH + H+ (R04953, EC 1.1.1.100). Catalysed by 3-oxoacyl-[acyl-carrier protein] reductase: fabG, N234_04365, N234_06380, N234_14605, N234_17975, N234_21385, N234_21870, N234_22395, N234_27635, N234_34565, N234_35185, N234_35190, N234_36645, N234_37195.
(7) (3R)-3-Hydroxyhexanoyl-[acyl-carrier protein] => trans-Hex-2-enoyl-[acp]. (3R)-3-Hydroxyhexanoyl-[acyl-carrier protein] <=> trans-Hex-2-enoyl-[acp] + H2O (R04954, EC 4.2.1.59). Catalysed by 3-hydroxyacyl-[acyl-carrier-protein] dehydratase: fabZ.
(8) trans-Hex-2-enoyl-[acp] => Hexanoyl-[acp]. Hexanoyl-[acp] + NAD+ <=> trans-Hex-2-enoyl-[acp] + NADH + H+ (R04955, EC 1.3.1.9). Catalysed by enoyl-[acyl-carrier protein] reductase I: N234_03370, N234_13915. Alternatively: Hexanoyl-[acp] + NADP+ <=> trans-Hex-2-enoyl-[acp] + NADPH + H+ (R04956, EC 1.3.1.10). Catalysed by enoyl-[acyl-carrier protein] reductase I: N234_03370, N234_13915.
(9) Hexanoyl-[acp] + Malonyl-[acyl-carrier protein] => 3-Oxooctanoyl-[acp]. Hexanoyl-[acp] + Malonyl-[acyl-carrier protein] <=> 3-Oxooctanoyl-[acp] + CO2 + Acyl-carrier protein (R04957, EC 2.3.1.179, 2.3.1.41). Catalysed by 3-oxoacyl-[acyl-carrier-protein] synthase I: N234_29990, N234_34085; 3-oxoacyl-[acyl-carrier-protein] synthase II: N234_14595, N234_34100.
(10) 3-Oxooctanoyl-[acp] => (3R)-3-Hydroxyoctanoyl-[acyl-carrier protein]. (3R)-3-Hydroxyoctanoyl-[acyl-carrier protein] + NADP+ <=> 3-Oxooctanoyl-[acp] + NADPH + H+ (R04536, EC 1.1.1.100). Catalysed by 3-oxoacyl-[acyl-carrier protein] reductase: fabG, N234_04365, N234_06380, N234_14605, N234_17975, N234_21385, N234_21870, N234_22395, N234_27635, N234_34565, N234_35185, N234_35190, N234_36645, N234_37195.
(11) (3R)-3-Hydroxyoctanoyl-[acyl-carrier protein] => trans-Oct-2-enoyl-[acp]. (3R)-3-Hydroxyoctanoyl-[acyl-carrier protein] <=> trans-Oct-2-enoyl-[acp] + H2O (R04537, EC 4.2.1.59). Catalysed by 3-hydroxyacyl-[acyl-carrier-protein] dehydratase: fabZ.
(12) trans-Oct-2-enoyl-[acp] => Octanoyl-[acp]. Octanoyl-[acp] + NAD+ <=> trans-Oct-2-enoyl-[acp] + NADH + H+ (R04958, EC 1.3.1.9). Catalysed by enoyl-[acyl-carrier protein] reductase I: N234_03370, N234_13915. Alternatively: Octanoyl-[acp] + NADP+ <=> trans-Oct-2-enoyl-[acp] + NADPH + H+ (R04959, EC 1.3.1.10). Catalysed by enoyl-[acyl-carrier protein] reductase I: N234_03370, N234_13915.
(13) Octanoyl-[acp] + Malonyl-[acyl-carrier protein] => 3-Oxodecanoyl-[acp]. Octanoyl-[acp] + Malonyl-[acyl-carrier protein] <=> 3-Oxodecanoyl-[acp] + CO2 + Acyl-carrier protein (R04960, EC 2.3.1.179, 2.3.1.41). Catalysed by 3-oxoacyl-[acyl-carrier-protein] synthase I: N234_29990, N234_34085; 3-oxoacyl-[acyl-carrier-protein] synthase II: N234_14595, N234_34100.
(14) 3-Oxodecanoyl-[acp] => (3R)-3-Hydroxydecanoyl-[acyl-carrier protein]. (3R)-3-Hydroxydecanoyl-[acyl-carrier protein] + NADP+ <=> 3-Oxodecanoyl-[acp] + NADPH (R04534, EC 1.1.1.100). Catalysed by 3-oxoacyl-[acyl-carrier protein] reductase: fabG, N234_04365, N234_06380, N234_14605, N234_17975, N234_21385, N234_21870, N234_22395, N234_27635, N234_34565, N234_35185, N234_35190, N234_36645, N234_37195.
(15) (3R)-3-Hydroxydecanoyl-[acyl-carrier protein] => trans-Dec-2-enoyl-[acp]. (3R)-3-Hydroxydecanoyl-[acyl-carrier protein] <=> trans-Dec-2-enoyl-[acp] + H2O (R04535, EC 4.2.1.59). Catalysed by 3-hydroxyacyl-[acyl-carrier-protein] dehydratase: fabZ.
(16) trans-Dec-2-enoyl-[acp] => Decanoyl-[acp]. Decanoyl-[acp] + NAD+ <=> trans-Dec-2-enoyl-[acp] + NADH + H+ (R04961, EC 1.3.1.9). Catalysed by enoyl-[acyl-carrier protein] reductase I: N234_03370, N234_13915. Alternatively: Decanoyl-[acp] + NADP+ <=> trans-Dec-2-enoyl-[acp] + NADPH + H+ (R04962, EC 1.3.1.10). Catalysed by enoyl-[acyl-carrier protein] reductase I: N234_03370, N234_13915.
(17) Decanoyl-[acp] + Malonyl-[acyl-carrier protein] => 3-Oxododecanoyl-[acp]. Decanoyl-[acp] + Malonyl-[acyl-carrier protein] <=> 3-Oxododecanoyl-[acp] + CO2 + Acyl-carrier protein (R04963, EC 2.3.1.179, 2.3.1.41). Catalysed by 3-oxoacyl-[acyl-carrier-protein] synthase I: N234_29990, N234_34085; 3-oxoacyl-[acyl-carrier-protein] synthase II: N234_14595, N234_34100.
(18) 3-Oxododecanoyl-[acp] => (3R)-3-Hydroxydodecanoyl-[acyl-carrier protein]. (3R)-3-Hydroxydodecanoyl-[acyl-carrier protein] + NADP+ <=> 3-Oxododecanoyl-[acp] + NADPH + H+ (R04964, EC 1.1.1.100). Catalysed by 3-oxoacyl-[acyl-carrier protein] reductase: fabG, N234_04365, N234_06380, N234_14605, N234_17975, N234_21385, N234_21870, N234_22395, N234_27635, N234_34565, N234_35185, N234_35190, N234_36645, N234_37195.
(19) (3R)-3-Hydroxydodecanoyl-[acyl-carrier protein] => trans-Dodec-2-enoyl-[acp]. (3R)-3-Hydroxydodecanoyl-[acyl-carrier protein] <=> trans-Dodec-2-enoyl-[acp] + H2O (R04965, EC 4.2.1.59). Catalysed by 3-hydroxyacyl-[acyl-carrier-protein] dehydratase: fabZ.
(20) trans-Dodec-2-enoyl-[acp] => Dodecanoyl-[acyl-carrier protein]. Dodecanoyl-[acyl-carrier protein] + NAD+ <=> trans-Dodec-2-enoyl-[acp] + NADH + H+ (R04724, EC 1.3.1.9). Catalysed by enoyl-[acyl-carrier protein] reductase I: N234_03370, N234_13915. Alternatively: Dodecanoyl-[acyl-carrier protein] + NADP+ <=> trans-Dodec-2-enoyl-[acp] + NADPH + H+ (R04725, EC 1.3.1.10). Catalysed by enoyl-[acyl-carrier protein] reductase I: N234_03370, N234_13915.
(21) Dodecanoyl-[acyl-carrier protein] + Malonyl-[acyl-carrier protein] => 3-Oxotetradecanoyl-[acp]. Dodecanoyl-[acyl-carrier protein] + Malonyl-[acyl-carrier protein] <=> 3-Oxotetradecanoyl-[acp] + CO2 + Acyl-carrier protein (R04726, EC 2.3.1.179, 2.3.1.41). Catalysed by 3-oxoacyl-[acyl-carrier-protein] synthase I: N234_29990, N234_34085; 3-oxoacyl-[acyl-carrier-protein] synthase II: N234_14595, N234_34100.
(22) 3-Oxotetradecanoyl-[acp] => (3R)-3-Hydroxytetradecanoyl-[acyl-carrier protein]. (3R)-3-Hydroxytetradecanoyl-[acyl-carrier protein] + NADP+ <=> 3-Oxotetradecanoyl-[acp] + NADPH + H+ (R04566, EC 1.1.1.100). Catalysed by 3-oxoacyl-[acyl-carrier protein] reductase: fabG, N234_04365, N234_06380, N234_14605, N234_17975, N234_21385, N234_21870, N234_22395, N234_27635, N234_34565, N234_35185, N234_35190, N234_36645, N234_37195.
(23) (3R)-3-Hydroxytetradecanoyl-[acyl-carrier protein] => trans-Tetradec-2-enoyl-[acp]. (3R)-3-Hydroxytetradecanoyl-[acyl-carrier protein] <=> trans-Tetradec-2-enoyl-[acp] + H2O (R04568, EC 4.2.1.59). Catalysed by 3-hydroxyacyl-[acyl-carrier-protein] dehydratase: fabZ.
(24) trans-Tetradec-2-enoyl-[acp] => Tetradecanoyl-[acp]. Tetradecanoyl-[acp] + NAD+ <=> trans-Tetradec-2-enoyl-[acp] + NADH + H+ (R04966, EC 1.3.1.9). Catalysed by enoyl-[acyl-carrier protein] reductase I: N234_03370, N234_13915. Alternatively: Tetradecanoyl-[acp] + NADP+ <=> trans-Tetradec-2-enoyl-[acp] + NADPH + H+ (R04967, EC 1.3.1.10). Catalysed by enoyl-[acyl-carrier protein] reductase I: N234_03370, N234_13915.
(25) Tetradecanoyl-[acp] + Malonyl-[acyl-carrier protein] => 3-Oxohexadecanoyl-[acp]. Tetradecanoyl-[acp] + Malonyl-[acyl-carrier protein] <=> 3-Oxohexadecanoyl-[acp] + CO2 + Acyl-carrier protein (R04968, EC 2.3.1.179, 2.3.1.41). Catalysed by 3-oxoacyl-[acyl-carrier-protein] synthase I: N234_29990, N234_34085; 3-oxoacyl-[acyl-carrier-protein] synthase II: N234_14595, N234_34100.
(26) 3-Oxohexadecanoyl-[acp] => (3R)-3-Hydroxypalmitoyl-[acyl-carrier protein]. (3R)-3-Hydroxypalmitoyl-[acyl-carrier protein] + NADP+ <=> 3-Oxohexadecanoyl-[acp] + NADPH + H+ (R04543, EC 1.1.1.100). Catalysed by 3-oxoacyl-[acyl-carrier protein] reductase: fabG, N234_04365, N234_06380, N234_14605, N234_17975, N234_21385, N234_21870, N234_22395, N234_27635, N234_34565, N234_35185, N234_35190, N234_36645, N234_37195.
(27) (3R)-3-Hydroxypalmitoyl-[acyl-carrier protein] => trans-Hexadec-2-enoyl-[acp]. (3R)-3-Hydroxypalmitoyl-[acyl-carrier protein] <=> trans-Hexadec-2-enoyl-[acp] + H2O (R04544, EC 4.2.1.59). Catalysed by 3-hydroxyacyl-[acyl-carrier-protein] dehydratase: fabZ.
(28) trans-Hexadec-2-enoyl-[acp] => Hexadecanoyl-[acp]. Hexadecanoyl-[acp] + NAD+ <=> trans-Hexadec-2-enoyl-[acp] + NADH + H+ (R04969, EC 1.3.1.9). Catalysed by enoyl-[acyl-carrier protein] reductase I: N234_03370, N234_13915. Alternatively: Hexadecanoyl-[acp] + NADP+ <=> trans-Hexadec-2-enoyl-[acp] + NADPH + H+ (R04970, EC 1.3.1.10). Catalysed by enoyl-[acyl-carrier protein] reductase I: N234_03370, N234_13915.

Reaction sequence 2
(1) Palmitoyl-CoA => trans-Hexadec-2-enoyl-CoA. Palmitoyl-CoA + FAD <=> trans-Hexadec-2-enoyl-CoA + FADH2 (R01279, EC 1.3.8.7, 1.3.8.8). Catalysed by acyl-CoA dehydrogenase: N234_05135, N234_06400, N234_07335, N234_07365, N234_09135, N234_14075, N234_14745, N234_24315, N234_24415, N234_25055, N234_27510, N234_28030, N234_29225, N234_33875, N234_35775, N234_37200; long-chain-acyl-CoA dehydrogenase: N234_24205, N234_24395, N234_35765.
(2) trans-Hexadec-2-enoyl-CoA <=> (S)-3-Hydroxyhexadecanoyl-CoA. (S)-3-Hydroxyhexadecanoyl-CoA <=> trans-Hexadec-2-enoyl-CoA + H2O (R04738, EC 4.2.1.17). Catalysed by enoyl-CoA hydratase: N234_18640; 3-hydroxyacyl-CoA dehydrogenase / enoyl-CoA hydratase / 3-hydroxybutyryl-CoA epimerase: N234_35745.
(3) (S)-3-Hydroxyhexadecanoyl-CoA <=> 3-Oxopalmitoyl-CoA. (S)-3-Hydroxyhexadecanoyl-CoA + NAD+ <=> 3-Oxopalmitoyl-CoA + NADH + H+ (R04737, EC 1.1.1.35). Catalysed by 3-hydroxyacyl-CoA dehydrogenase / enoyl-CoA hydratase / 3-hydroxybutyryl-CoA epimerase: N234_35745; 3-hydroxyacyl-CoA dehydrogenase: N234_02235, N234_07610.
(4) 3-Oxopalmitoyl-CoA <=> Tetradecanoyl-CoA + Acetyl-CoA. Tetradecanoyl-CoA + Acetyl-CoA <=> CoA + 3-Oxopalmitoyl-CoA (R03991, EC 2.3.1.16). Catalysed by acetyl-CoA acyltransferase: N234_07620, N234_24635, N234_02240, N234_10955.
(5) Tetradecanoyl-CoA => trans-Tetradec-2-enoyl-CoA. Tetradecanoyl-CoA + FAD <=> trans-Tetradec-2-enoyl-CoA + FADH2 (R03990, EC 1.3.8.7, 1.3.8.8). Catalysed by acyl-CoA dehydrogenase: N234_05135, N234_06400, N234_07335, N234_07365, N234_09135, N234_14075, N234_14745, N234_24315, N234_24415, N234_25055, N234_27510, N234_28030, N234_29225, N234_33875, N234_35775, N234_37200; long-chain-acyl-CoA dehydrogenase: N234_24205, N234_24395, N234_35765.
(6) trans-Tetradec-2-enoyl-CoA <=> (S)-3-Hydroxytetradecanoyl-CoA. (S)-3-Hydroxytetradecanoyl-CoA <=> trans-Tetradec-2-enoyl-CoA + H2O (R04740, EC 4.2.1.17). Catalysed by enoyl-CoA hydratase: N234_18640; 3-hydroxyacyl-CoA dehydrogenase / enoyl-CoA hydratase / 3-hydroxybutyryl-CoA epimerase: N234_35745.
(7) (S)-3-Hydroxytetradecanoyl-CoA <=> 3-Oxotetradecanoyl-CoA. (S)-3-Hydroxytetradecanoyl-CoA + NAD+ <=> 3-Oxotetradecanoyl-CoA + NADH (R04739, EC 1.1.1.35). Catalysed by 3-hydroxyacyl-CoA dehydrogenase / enoyl-CoA hydratase / 3-hydroxybutyryl-CoA epimerase: N234_35745; 3-hydroxyacyl-CoA dehydrogenase: N234_02235, N234_07610.
(8) 3-Oxotetradecanoyl-CoA <=> Lauroyl-CoA + Acetyl-CoA. Lauroyl-CoA + Acetyl-CoA <=> CoA + 3-Oxotetradecanoyl-CoA (R03858, EC 2.3.1.16). Catalysed by acetyl-CoA acyltransferase: N234_07620, N234_24635, N234_02240, N234_10955.
(9) Lauroyl-CoA => 2-trans-Dodecenoyl-CoA. Lauroyl-CoA + FAD <=> 2-trans-Dodecenoyl-CoA + FADH2 (R03857, EC 1.3.8.7, 1.3.8.8). Catalysed by acyl-CoA dehydrogenase: N234_05135, N234_06400, N234_07335, N234_07365, N234_09135, N234_14075, N234_14745, N234_24315, N234_24415, N234_25055, N234_27510, N234_28030, N234_29225, N234_33875, N234_35775, N234_37200; long-chain-acyl-CoA dehydrogenase: N234_24205, N234_24395, N234_35765.
(10) 2-trans-Dodecenoyl-CoA <=> (S)-3-Hydroxydodecanoyl-CoA. (S)-3-Hydroxydodecanoyl-CoA <=> 2-trans-Dodecenoyl-CoA + H2O (R04170, EC 4.2.1.17). Catalysed by enoyl-CoA hydratase: N234_18640; 3-hydroxyacyl-CoA dehydrogenase / enoyl-CoA hydratase / 3-hydroxybutyryl-CoA epimerase: N234_35745.
(11) (S)-3-Hydroxydodecanoyl-CoA <=> 3-Oxododecanoyl-CoA. (S)-3-Hydroxydodecanoyl-CoA + NAD+ <=> 3-Oxododecanoyl-CoA + NADH + H+ (R04741, EC 1.1.1.35). Catalysed by 3-hydroxyacyl-CoA dehydrogenase / enoyl-CoA hydratase / 3-hydroxybutyryl-CoA epimerase: N234_35745; 3-hydroxyacyl-CoA dehydrogenase: N234_02235, N234_07610.
(12) 3-Oxododecanoyl-CoA <=> Decanoyl-CoA + Acetyl-CoA. Decanoyl-CoA + Acetyl-CoA <=> CoA + 3-Oxododecanoyl-CoA (R04742, EC 2.3.1.16). Catalysed by acetyl-CoA acyltransferase: N234_07620, N234_24635, N234_02240, N234_10955.
(13) Decanoyl-CoA => trans-Dec-2-enoyl-CoA. Decanoyl-CoA + FAD <=> trans-Dec-2-enoyl-CoA + FADH2 (R04754, EC 1.3.8.7, 1.3.8.8). Catalysed by acyl-CoA dehydrogenase: N234_05135, N234_06400, N234_07335, N234_07365, N234_09135, N234_14075, N234_14745, N234_24315, N234_24415, N234_25055, N234_27510, N234_28030, N234_29225, N234_33875, N234_35775, N234_37200; long-chain-acyl-CoA dehydrogenase: N234_24205, N234_24395, N234_35765.
(14) trans-Dec-2-enoyl-CoA <=> (S)-Hydroxydecanoyl-CoA. (S)-Hydroxydecanoyl-CoA <=> trans-Dec-2-enoyl-CoA + H2O (R04744, EC 4.2.1.17). Catalysed by enoyl-CoA hydratase: N234_18640; 3-hydroxyacyl-CoA dehydrogenase / enoyl-CoA hydratase / 3-hydroxybutyryl-CoA epimerase: N234_35745.
(15) (S)-Hydroxydecanoyl-CoA <=> 3-Oxodecanoyl-CoA. (S)-Hydroxydecanoyl-CoA + NAD+ <=> 3-Oxodecanoyl-CoA + NADH + H+ (R04743, EC 1.1.1.35). Catalysed by 3-hydroxyacyl-CoA dehydrogenase: N234_02235, N234_07610.
(16) 3-Oxodecanoyl-CoA <=> Octanoyl-CoA + Acetyl-CoA. Octanoyl-CoA + Acetyl-CoA <=> CoA + 3-Oxodecanoyl-CoA (R03778, EC 2.3.1.16). Catalysed by acetyl-CoA acyltransferase: N234_07620, N234_24635, N234_02240, N234_10955.
(17) Octanoyl-CoA => trans-Oct-2-enoyl-CoA. Octanoyl-CoA + FAD <=> trans-Oct-2-enoyl-CoA + FADH2 (R03777, EC 1.3.8.7, 1.3.8.8). Catalysed by acyl-CoA dehydrogenase: N234_05135, N234_06400, N234_07335, N234_07365, N234_09135, N234_14075, N234_14745, N234_24315, N234_24415, N234_25055, N234_27510, N234_28030, N234_29225, N234_33875, N234_35775, N234_37200; long-chain-acyl-CoA dehydrogenase: N234_24205, N234_24395, N234_35765.
(18) trans-Oct-2-enoyl-CoA <=> (S)-3-Hydroxyoctanoyl-CoA. (S)-3-Hydroxyoctanoyl-CoA <=> trans-Oct-2-enoyl-CoA + H2O (R04746, EC 4.2.1.17). Catalysed by enoyl-CoA hydratase: N234_18640; 3-hydroxyacyl-CoA dehydrogenase / enoyl-CoA hydratase / 3-hydroxybutyryl-CoA epimerase: N234_35745.
(19) (S)-3-Hydroxyoctanoyl-CoA <=> 3-Oxooctanoyl-CoA. (S)-3-Hydroxyoctanoyl-CoA + NAD+ <=> 3-Oxooctanoyl-CoA + NADH + H+ (R04745, EC 1.1.1.35). Catalysed by 3-hydroxyacyl-CoA dehydrogenase / enoyl-CoA hydratase / 3-hydroxybutyryl-CoA epimerase: N234_35745; 3-hydroxyacyl-CoA dehydrogenase: N234_02235, N234_07610.
(20) 3-Oxooctanoyl-CoA <=> Hexanoyl-CoA + Acetyl-CoA. Hexanoyl-CoA + Acetyl-CoA <=> CoA + 3-Oxooctanoyl-CoA (R04747, EC 2.3.1.16). Catalysed by acetyl-CoA acyltransferase: N234_07620, N234_24635, N234_02240, N234_10955.
(21) Hexanoyl-CoA => trans-Hex-2-enoyl-CoA. Hexanoyl-CoA + FAD <=> trans-Hex-2-enoyl-CoA + FADH2 (R04751, EC 1.3.8.1, 1.3.8.7, 1.3.8.8). Catalysed by butyryl-CoA dehydrogenase: N234_00650; acyl-CoA dehydrogenase: N234_05135, N234_06400, N234_07335, N234_07365, N234_09135, N234_14075, N234_14745, N234_24315, N234_24415, N234_25055, N234_27510, N234_28030, N234_29225, N234_33875, N234_35775, N234_37200; long-chain-acyl-CoA dehydrogenase: N234_24205, N234_24395, N234_35765.
(22) trans-Hex-2-enoyl-CoA <=> (S)-Hydroxyhexanoyl-CoA. (S)-Hydroxyhexanoyl-CoA <=> trans-Hex-2-enoyl-CoA + H2O (R04749, EC 4.2.1.17). Catalysed by enoyl-CoA hydratase: N234_18640; 3-hydroxyacyl-CoA dehydrogenase / enoyl-CoA hydratase / 3-hydroxybutyryl-CoA epimerase: N234_35745.
(23) (S)-Hydroxyhexanoyl-CoA <=> 3-Oxohexanoyl-CoA. (S)-Hydroxyhexanoyl-CoA + NAD+ <=> 3-Oxohexanoyl-CoA + NADH + H+ (R04748, EC 1.1.1.35). Catalysed by 3-hydroxyacyl-CoA dehydrogenase / enoyl-CoA hydratase / 3-hydroxybutyryl-CoA epimerase: N234_35745; 3-hydroxyacyl-CoA dehydrogenase: N234_02235, N234_07610.
(24) 3-Oxohexanoyl-CoA <=> Butanoyl-CoA + Acetyl-CoA. Acetyl-CoA + Butanoyl-CoA <=> CoA + 3-Oxohexanoyl-CoA (R01177, EC 2.3.1.16, 2.3.1.9). Catalysed by acetyl-CoA C-acetyltransferase: N234_00640, N234_06460, N234_07185, N234_07210, N234_07620, N234_09290, N234_23455, N234_23490, N234_24635, N234_27995, N234_35750, N234_36935, N234_37220; acetyl-CoA acyltransferase: N234_07620, N234_24635, N234_02240, N234_10955.
(25) Butanoyl-CoA <=> Crotonoyl-CoA. Butanoyl-CoA + FAD <=> FADH2 + Crotonoyl-CoA (R01175, EC 1.3.8.1, 1.3.8.7). Catalysed by butyryl-CoA dehydrogenase: N234_00650; acyl-CoA dehydrogenase: N234_05135, N234_06400, N234_07335, N234_07365, N234_09135, N234_14075, N234_14745, N234_24315, N234_24415, N234_25055, N234_27510, N234_28030, N234_29225, N234_33875, N234_35775, N234_37200.
(26) Crotonoyl-CoA <=> (S)-3-Hydroxybutanoyl-CoA. (S)-3-Hydroxybutanoyl-CoA <=> Crotonoyl-CoA + H2O (R03026, EC 4.2.1.17). Catalysed by enoyl-CoA hydratase: N234_18640; 3-hydroxyacyl-CoA dehydrogenase / enoyl-CoA hydratase / 3-hydroxybutyryl-CoA epimerase: N234_35745.
(27) (S)-3-Hydroxybutanoyl-CoA <=> Acetoacetyl-CoA. (S)-3-Hydroxybutanoyl-CoA + NAD+ <=> Acetoacetyl-CoA + NADH + H+ (R01975, EC 1.1.1.35). Catalysed by 3-hydroxyacyl-CoA dehydrogenase / enoyl-CoA hydratase / 3-hydroxybutyryl-CoA epimerase: N234_35745; 3-hydroxyacyl-CoA dehydrogenase: N234_02235, N234_07610.
(28) Acetoacetyl-CoA <=> Acetyl-CoA. 2 Acetyl-CoA <=> CoA + Acetoacetyl-CoA (R00238, EC 2.3.1.16, 2.3.1.9). Catalysed by acetyl-CoA C-acetyltransferase: N234_00640, N234_06460, N234_07185, N234_07210, N234_07620, N234_09290, N234_23455, N234_23490, N234_24635, N234_27995, N234_35750, N234_36935, N234_37220; acetyl-CoA acyltransferase: N234_07620, N234_24635, N234_02240, N234_10955.

Reaction sequence 3 (genes listed for only part of it)
(1) Acetyl-CoA => Malonyl-CoA. ATP + Acetyl-CoA + HCO3- <=> ADP + Orthophosphate + Malonyl-CoA (R00742, EC 6.4.1.2). Catalysed by acetyl-CoA carboxylase, biotin carboxylase subunit: N234_03220, N234_18015, N234_29085; acetyl-CoA carboxylase carboxyl transferase subunit alpha: N234_05770; acetyl-CoA carboxylase carboxyl transferase subunit beta: N234_14815; acetyl-CoA carboxylase biotin carboxyl carrier protein: N234_03225, N234_03230, N234_18010, N234_29080, N234_29090; acetyl-CoA/propionyl-CoA/long-chain acyl-CoA carboxylase, biotin carboxylase, biotin carboxyl carrier protein: N234_34730.
(2) Malonyl-CoA => Malonyl-[acyl-carrier protein]. Malonyl-CoA + Acyl-carrier protein <=> CoA + Malonyl-[acyl-carrier protein] (R01626, EC 2.3.1.39). Catalysed by [acyl-carrier-protein] S-malonyltransferase: N234_14610.
(3) From the substrate of step 1: Acetyl-CoA => Acetyl-[acyl-carrier protein]. Reaction R01624. No gene is listed for this step.
(4) Acetyl-[acyl-carrier protein] + Malonyl-[acyl-carrier protein] => Acetoacetyl-[acp]. Reaction R04355 (N234_29990, N234_34085, N234_14595, N234_34100), as in step 1 of reaction sequence 1.
- Alternative to steps 3-4: Acetyl-CoA + Malonyl-[acyl-carrier protein] => Acetoacetyl-[acp]. Acetyl-CoA + Malonyl-[acyl-carrier protein] <=> Acetoacetyl-[acp] + CoA + CO2 (R10707, EC 2.3.1.180). Catalysed by 3-oxoacyl-[acyl-carrier-protein] synthase III: N234_14615.

Further reactions
- Hexadecanoic acid => Palmitoyl-CoA. ATP + Hexadecanoic acid + CoA <=> AMP + Palmitoyl-CoA + Diphosphate (R01280, EC 6.2.1.3). Catalysed by long-chain-fatty-acid---CoA ligase: N234_01295, N234_06475, N234_08600, N234_09545, N234_18540, N234_18550, N234_18955, N234_24280, N234_28005, N234_35760, N234_37245.
- Hexadecanoyl-[acp] => 3-Oxostearoyl-[acp]. Hexadecanoyl-[acp] + Malonyl-[acyl-carrier protein] <=> 3-Oxostearoyl-[acp] + Acyl-carrier protein + CO2 (R07762, EC 2.3.1.179, 2.3.1.41). Catalysed by 3-oxoacyl-[acyl-carrier-protein] synthase I: N234_29990, N234_34085; 3-oxoacyl-[acyl-carrier-protein] synthase II: N234_14595, N234_34100.
- 3-Oxostearoyl-[acp] => (3R)-3-Hydroxyoctadecanoyl-[acyl-carrier protein]. 3-Oxostearoyl-[acp] + NADPH + H+ <=> (3R)-3-Hydroxyoctadecanoyl-[acyl-carrier protein] + NADP+ (R07763, EC 1.1.1.100). Catalysed by 3-oxoacyl-[acyl-carrier protein] reductase: fabG, N234_04365, N234_06380, N234_14605, N234_17975, N234_21385, N234_21870, N234_22395, N234_27635, N234_34565, N234_35185, N234_35190, N234_36645, N234_37195.
- (3R)-3-Hydroxyoctadecanoyl-[acyl-carrier protein] => (2E)-Octadecenoyl-[acp]. (3R)-3-Hydroxyoctadecanoyl-[acyl-carrier protein] <=> (2E)-Octadecenoyl-[acp] + H2O (R07764, EC 2.3.1.-, 4.2.1.-). Catalysed by 3-hydroxyacyl-[acyl-carrier-protein] dehydratase: fabZ.
- (2E)-Octadecenoyl-[acp] => Octadecanoyl-[acyl-carrier protein]. (2E)-Octadecenoyl-[acp] + NADH + H+ <=> Octadecanoyl-[acyl-carrier protein] + NAD+ (R07765, EC 1.3.1.9). Catalysed by enoyl-[acyl-carrier protein] reductase I: N234_03370, N234_13915.
- Links Stearoyl-CoA and Oleoyl-CoA. Stearoyl-CoA + 2 Ferrocytochrome b5 + Oxygen + 2 H+ <=> Oleoyl-CoA + 2 Ferricytochrome b5 + 2 H2O (R02222, EC 1.14.19.1). Catalysed by stearoyl-CoA desaturase (Delta-9 desaturase): N234_17345.

The pathway described above: Fatty acid metabolism - Ralstonia pickettii DTP0602
KEGG pathway rpj01212
Class: Pathway map

Modules complete in this genome
- beta-Oxidation, acyl-CoA synthesis (M00086)
- Fatty acid biosynthesis, initiation (M00082)
- Fatty acid biosynthesis, elongation (M00083)
- beta-Oxidation (M00087)
